De Novo Triacylglycerol Biosynthesis TG(22:0/i-19:0/i-22:0) (SMP0110054, PW111097)

Organism: Bos taurus
Category: Metabolic

Description:
A triglyceride (TG, triacylglycerol, TAG, or triacylglyceride) is an ester derived from glycerol and three fatty acids. Triglycerides are the main constituents of body fat in humans and other animals, as well as vegetable fat. They are also present in the blood to enable the bidirectional transference of adipose fat and blood glucose from the liver, and are a major component of human skin oils (Wikipedia). De novo biosynthesis of triglycerides is also known as the phosphatidic acid pathway, and it is mainly associated with the liver and adipose tissue. All membrane-localized enzymes are coloured dark green in the image. First, dihydroxyacetone phosphate (or glycerone phosphate) from glycolysis is used by the cytosolic enzyme glycerol-3-phosphate dehydrogenase [NAD(+)] to synthesize sn-glycerol 3-phosphate. Second, the mitochondrial outer membrane enzyme glycerol-3-phosphate acyltransferase esterifies an acyl-group to the sn-1 position of sn-glycerol 3-phosphate to form 1-acyl-sn-glycerol 3-phosphate (lysophosphatidic acid or LPA). The next three steps are localized to the endoplasmic reticulum membrane. The enzyme 1-acyl-sn-glycerol-3-phosphate acyltransferase converts LPA into phosphatidic acid (1,2-diacyl-sn-glycerol 3-phosphate) by esterifying an acyl-group to the sn-2 position of the glycerol backbone. Next, magnesium-dependent phosphatidate phosphatase catalyzes the conversion of phosphatidic acid into diacylglycerol. Last, the enzyme diacylglycerol O-acyltransferase synthesizes triacylglycerol from diacylglycerol and a fatty acyl-CoA.

Reactions:
1. NADH + Dihydroxyacetone phosphate + Hydrogen Ion => NAD + Glycerol 3-phosphate; enzyme: Glycerol-3-phosphate dehydrogenase [NAD(+)], cytoplasmic (GPD1)
2. Docosanoyl-CoA + Glycerol 3-phosphate => Coenzyme A + LPA(22:0/0:0); enzyme: Dihydroxyacetone phosphate acyltransferase (GNPAT)
3. Transport: LPA(22:0/0:0) [Mitochondrial Outer Membrane] => LPA(22:0/0:0) [Endoplasmic Reticulum Membrane]
4. Isononadecanoyl-CoA + LPA(22:0/0:0) => Coenzyme A + PA(22:0/i-19:0); enzyme: 1-acyl-sn-glycerol-3-phosphate acyltransferase alpha (AGPAT1)
5. Water + PA(22:0/i-19:0) => DG(22:0/i-19:0/0:0) + Phosphate; enzyme: Lipin 1 (LPIN1)
6. Isodocosanoyl-CoA + DG(22:0/i-19:0/0:0) => Coenzyme A + TG(22:0/i-19:0/i-22:0); enzyme: Diacylglycerol O-acyltransferase 1 (DGAT1)

Linked pathways:
Glycolysis via Dihydroxyacetone phosphate

Proteins:
Glycerol-3-phosphate dehydrogenase [NAD(+)], cytoplasmic (GPD1, Q5EA88); Dihydroxyacetone phosphate acyltransferase (GNPAT, A4IF87); Lipin 1 (LPIN1, E1BPE8); Diacylglycerol O-acyltransferase 1 (DGAT1, Q8MK44); 1-acyl-sn-glycerol-3-phosphate acyltransferase alpha (AGPAT1, Q95JH2)

Metabolites:
Coenzyme A; DG(22:0/i-19:0/0:0); Dihydroxyacetone phosphate; Docosanoyl-CoA; Glycerol 3-phosphate; Hydrogen Ion; Isodocosanoyl-CoA; Isononadecanoyl-CoA; LPA(22:0/0:0); NAD; NADH; PA(22:0/i-19:0); Phosphate; TG(22:0/i-19:0/i-22:0); Water